Drug metabolism - other enzymes in Bifidobacteriaceae bacterium VN002
Subsystem of 2026097.4 (emmamglass/bacterialvaginosis_interactions), a genome-scale metabolic model of Bifidobacteriaceae bacterium VN002. It holds 6 reactions and 6 genes.
The model file names no subsystems; reactions are grouped by the subsystem or pathway that their identifiers have in BiGG, VMH, KEGG or MetaCyc, so a group may be only a fragment of its pathway.
The model names genes by KEGG entries, such as gvg:HMPREF0421_20441. These are probably homologs, not this organism's own genes.

reaction | equation | compartment | EC | gene rule | PMID
rxn11766_c: 6-Methylthiopurine 5'-Monophosphate Ribonucleotide:Diphosphate Phospho-D-Ribosyltransferase | 6-Methylmercaptopurine + PRPP <=> 6-Methylthioinosine-5'-monophosphate + PPi + H+ | cytosol | 2.4.2.8 | gvg:HMPREF0421_20441 | -
rxn11765_c: 6-Thioinosine 5'-Monophosphate:Diphosphate Phospho-D-Ribosyltransferase | Mercaptopurine + PRPP <=> 6-Thioinosine 5'-monophosphate + PPi + H+ | cytosol | 2.4.2.8 | gvg:HMPREF0421_20441 | -
rxn11768_c: 6-thioinosine 5'-monophosphate:NAD+ oxidoreductase | 6-Thioinosine 5'-monophosphate + H2O + NAD <=> 6-Thioxanthine 5'-monophosphate + NADH + H+ | cytosol | 1.1.1.205 | gvg:HMPREF0421_20943 or gvg:HMPREF0421_20803 | -
rxn11772_c: 6-Thioxanthine 5'-Monophosphate:L-Glutamine Amido-Ligase (Amp-Forming) | 6-Thioxanthine 5'-monophosphate + H2O + ATP + L-Glutamine <=> 6-Thioguanosine monophosphate + PPi + AMP + L-Glutamate + 3 H+ | cytosol | 6.3.5.2 | gvh:HMPREF9231_0973 | -
rxn11773_c: 6-Thioguanosine Monophosphate:Diphosphate Phospho-D-Ribosyltransferase | Thioguanine + PRPP <=> PPi + H+ + 6-Thioguanosine monophosphate | cytosol | 2.4.2.8 | gvg:HMPREF0421_20441 | -
rxn11757_c: 5-fluorouridine:phosphate alpha-D-ribosyltransferase | 5-FU + Ribose 1-phosphate => 5-Fluorouridine + Phosphate | cytosol | 2.4.2.3 | glo:Glov_2578 or spoa:EQM13_03920 | -